One subsystem of 1340842.3 (emmamglass/PATHGENN), a genome-scale metabolic model of Campylobacter jejuni subsp. jejuni str. RM3420: 21 reactions and 18 genes.
The model file names no subsystems; reactions are grouped by the subsystem or pathway that their identifiers have in BiGG, VMH, KEGG or MetaCyc, so a group may be only a fragment of its pathway.
The model names genes by KEGG entries, such as cjj:CJJ81176_1615. These are probably homologs, not this organism's own genes.

1. L-Serine hydro-lyase (deaminating), EC 4.3.1.17
   L-Serine <-> Dehydroalanine + H2O  (cytosol)
   Genes: cjj:CJJ81176_1615

2. 5-Methylthio-5-deoxy-D-ribose-1-phosphate ketol-isomerase, EC 5.3.1.23
   methylthioribose-1-phosphate <-> methylthioribulose-1-phosphate  (cytosol)
   Genes: aae:aq_2114

3. 3-Mercaptolactate:NAD+ oxidoreductase, EC 1.1.1.27
   3-Mercaptolactate + NAD <-> Mercaptopyruvate + NADH + H+  (cytosol)
   Genes: cjer:H730_06775

4. CGT, EC 2.6.1.1, 2.6.1.3
   L-Glutamate + Mercaptopyruvate <-> L-Cysteine + 2-Oxoglutarate  (cytosol)
   Genes: cjj:CJJ81176_0783

5. L-Cysteate:2-oxoglutarate aminotransferase, EC 2.6.1.1
   L-Cysteate + 2-Oxoglutarate <-> 3-Sulfopyruvate + L-Glutamate  (cytosol)
   Genes: cjj:CJJ81176_0783

6. 3-Sulfino-L-Alanine:2-Oxoglutarate Aminotransferase, EC 2.6.1.1
   3-Sulfinoalanine + 2-Oxoglutarate <-> 3-Sulfinopyruvate + L-Glutamate  (cytosol)
   Genes: cjj:CJJ81176_0783

7. (R)-2-hydroxyacid:NAD+ oxidoreductase, EC 1.1.1.272, 1.1.1.337
   (2R)-3-Sulfolactate + NAD <-> NADH + H+ + 3-Sulfopyruvate  (cytosol)
   Genes: cjj:CJJ81176_0557

8. L-Cysteine Hydrogen-Sulfide-Lyase (Deaminating; Pyruvate-Forming), EC 4.1.99.1, 4.4.1.1, 4.4.1.28
   H2O + L-Cysteine -> NH3 + Pyruvate + H+ + H2S  (cytosol)
   Genes: cjj:CJJ81176_1392

9. L-Cystine L-Cysteine-Lyase (Deaminating), EC 4.4.1.1, 4.4.1.8
   L-Cystine + H2O <-> Thiocysteine + NH3 + Pyruvate  (cytosol)
   Genes: cjj:CJJ81176_1392

10. Cysteine Synthase, EC 2.5.1.47, 2.5.1.65
   H2S + O-Acetyl-L-serine -> Acetate + L-Cysteine  (cytosol)
   Genes: cje:Cj0912c

11. 5'-methylthioadenosine nucleosidase, EC 3.2.2.16, 3.2.2.9
   5-Methylthioadenosine + H2O <-> 5-Methylthio-D-ribose + Adenine  (cytosol)
   Genes: ctak:4412677_00182 or cjn:ICDCCJ07001_110

12. S-Adenosyl-L-homocysteine homocysteinylribohydrolase, EC 3.2.2.9
   H2O + S-Adenosyl-homocysteine <-> S-Ribosylhomocysteine + Adenine  (cytosol)
   Genes: ctak:4412677_00182 or cjn:ICDCCJ07001_110

13. S-(5-deoxy-D-ribos-5-yl)-L-homocysteine homocysteine-lyase[(4S)-4,5-dihydroxypentan-2,3-dione-forming], EC 4.4.1.21
   S-Ribosylhomocysteine -> N-(3-Oxododecanoyl)homoserine lactone + Homocysteine  (cytosol)
   Genes: cjj:CJJ81176_1213

14. 5-Methyltetrahydrofolate:L-homocysteine S-methyltransferase, EC 2.1.1.13
   Homocysteine + 5-Methyltetrahydrofolate <-> L-Methionine + Tetrahydrofolate  (cytosol)
   Genes: daa:AKL17_2636

15. L-Methionine methanethiol-lyase (deaminating), EC 4.4.1.11
   L-Methionine + H2O -> 2-Oxobutyrate + MTTL + NH3  (cytosol)
   Genes: cbi:CLJ_B0032

16. Methionine Adenosyltransferase, EC 2.5.1.6
   H2O + ATP + L-Methionine -> Phosphate + PPi + S-Adenosyl-L-methionine + H+  (cytosol)
   Genes: cje:Cj1096c

17. DNA (cytosine-5-)-methyltransferase, EC 2.1.1.37
   DNA cytosine + S-Adenosyl-L-methionine <-> DNA 5-methylcytosine + S-Adenosyl-homocysteine + H+  (cytosol)
   Genes: dsw:QR90_05065 or mbh:MMB_0688

18. 5-Methyltetrahydropteroyltriglutamate---Homocysteine S-Methyltransferase, EC 2.1.1.14
   Homocysteine + 5-Methyltetrahydropteroyltri-L-glutamate -> L-Methionine + Tetrahydropteroyltri-L-glutamate  (cytosol)
   Genes: cju:C8J_1145

19. O3-acetyl-L-serine:L-homocysteine S-(2-amino-2-carboxyethyl)transferase, EC 2.5.1.134
   Homocysteine + O-Acetyl-L-serine -> Acetate + H+ + (2R)-2-azaniumyl-4-{[(2R)-2-azaniumyl-2-carboxylatoethyl]sulfanyl}butanoate  (cytosol)

20. Beta-cystathionase, EC 4.4.1.8
   (2R)-2-azaniumyl-4-{[(2R)-2-azaniumyl-2-carboxylatoethyl]sulfanyl}butanoate + H2O -> NH3 + Pyruvate + Homocysteine  (cytosol)
   Genes: cjj:CJJ81176_1392

21. Serine Acetyltransferase, EC 2.3.1.30
   Acetyl-CoA + L-Serine <-> O-Acetyl-L-serine + CoA  (cytosol)
   Genes: cjj:CJJ81176_0784 or lic:LIC_12184

Subsystem: Cysteine and methionine metabolism